One subsystem of iCBI676_SEED_model (TrinhLab/ctherm-gem), a genome-scale metabolic model of an organism or community that the file does not name: 11 reactions and 7 genes.
The model file names no subsystems; reactions are grouped by the subsystem or pathway that their identifiers have in BiGG, VMH, KEGG or MetaCyc, so a group may be only a fragment of its pathway.

1. acetyl CoA carboxylase carboxyl transferase subunit alpha, EC 6.4.1.2
   CO2 + Acetyl-CoA + H2O + ATP -> Phosphate + Malonyl-CoA + 2 H+ + ADP  (cytosol_0)
   Genes: CLO1313_RS07700_CDS_1

2. Malonyl CoA acyl carrier protein S malonyltransferase, EC 2.3.1.39
   ACP + H+ + Malonyl-CoA -> CoA + Malonyl-acyl-carrierprotein-  (cytosol_0)
   Genes: CLO1313_RS06510_CDS_1

3. Acyl acyl carrier protein malonyl acyl carrier protein C acyltransferase decarboxylating, EC 2.3.1.-, 2.3.1.179, 2.3.1.180
   Malonyl-acyl-carrierprotein- + Acetyl-ACP -> ACP + CO2 + Acetoacetyl-ACP  (cytosol_0)
   Genes: CLO1313_RS06525_CDS_1 or CLO1313_RS06505_CDS_1 or CLO1313_RS10640_CDS_1 or CLO1313_RS10650_CDS_1

4. acetyl CoA acyl carrier protein S acetyltransferase, EC 2.3.1.-, 2.3.1.179, 2.3.1.180
   Acetyl-CoA + ACP -> Acetyl-ACP + CoA  (cytosol_0)
   Genes: CLO1313_RS06505_CDS_1 or CLO1313_RS10640_CDS_1 or CLO1313_RS10650_CDS_1

5. R05595, EC 4.2.1.150, 4.2.1.17, 4.2.1.55
   H+ + Crotonyl-CoA + H2O -> 3-Hydroxybutanoyl-CoA  (cytosol_0)
   Genes: CLO1313_RS11745_CDS_1

6. S 3 Hydroxydodecanoyl CoA hydro lyase, EC 4.2.1.17, 4.2.1.74
   (S)-3-Hydroxydodecanoyl-CoA -> H2O + (2E)-Dodecenoyl-CoA  (cytosol_0)
   Genes: CLO1313_RS11745_CDS_1

7. S 3 Hydroxyhexadecanoyl CoA hydro lyase, EC 4.2.1.17, 4.2.1.74
   (S)-3-Hydroxyhexadecanoyl-CoA -> (2E)-Hexadecenoyl-CoA + H2O  (cytosol_0)
   Genes: CLO1313_RS11745_CDS_1

8. S 3 Hydroxytetradecanoyl CoA hydro lyase, EC 4.2.1.17, 4.2.1.74
   (S)-3-Hydroxytetradecanoyl-CoA -> H2O + (2E)-Tetradecenoyl-CoA  (cytosol_0)
   Genes: CLO1313_RS11745_CDS_1

9. S Hydroxydecanoyl CoA hydro lyase, EC 4.2.1.17, 4.2.1.74
   (S)-Hydroxydecanoyl-CoA -> (2E)-Decenoyl-CoA + H2O  (cytosol_0)
   Genes: CLO1313_RS11745_CDS_1

10. S Hydroxyoctanoyl CoA hydro lyase, EC 4.2.1.17, 4.2.1.74
   (S)-Hydroxyoctanoyl-CoA -> H2O + (2E)-Octenoyl-CoA  (cytosol_0)
   Genes: CLO1313_RS11745_CDS_1

11. S Hydroxyhexanoyl CoA hydro lyase, EC 4.2.1.17, 4.2.1.74
   (S)-Hydroxyhexanoyl-CoA -> (2E)-Hexenoyl-CoA + H2O  (cytosol_0)
   Genes: CLO1313_RS11745_CDS_1

Subsystem: Membrane Lipid Metabolism